Tyrosine metabolism in Bacteroides thetaiotaomicron
Subsystem of M_Bacteroides_thetaiotaomicron_VPI_5482 (IdunBurgos/SteadierCom-Case-Studies), a genome-scale metabolic model of Bacteroides thetaiotaomicron. It holds 3 reactions and 3 genes.
The model file names no subsystems; reactions are grouped by the subsystem or pathway that their identifiers have in BiGG, VMH, KEGG or MetaCyc, so a group may be only a fragment of its pathway.

1. Arogenate dehydrogenase (NAD+) (L_AROND), EC 1.3.1.43
   L-Arogenate + NAD+ <-> CO2 + NADH + L-tyrosine  (cytoplasm)
   Genes: 226186.12.3998_24.peg

2. 2-iminoacetate synthase (2IMZS)
   S-Adenosyl-L-methionine + NADPH + L-tyrosine <-> 5-Deoxyadenosine + H+ + Iminoglycine + L-methionine + NADP+ + p-Cresol  (cytoplasm)
   Genes: 226186.12.1885.peg or 226186.12.660.peg

3. phenylacetate-CoA ligase (hydroxyphenylacetate) (PACCOAL2r), EC 6.2.1.-
   4-hydroxyphenylacetate + ATP + CoA <-> AMP + 4-Hydroxyphenylacetyl-CoA + Diphosphate  (cytoplasm)

Genes: 226186.12.1885.peg, 226186.12.660.peg, 226186.12.3998_24.peg